GCF_001423055 (apachecolab/GEM-Generation-Pipeline), a genome-scale metabolic model of an organism or community that the file does not name: subsystems with one or two reactions
The model file names no subsystems; reactions are grouped by the subsystem or pathway that their identifiers have in BiGG, VMH, KEGG or MetaCyc, so a group may be only a fragment of its pathway.

Benzoate degradation
1. 3-oxoadipyl-CoA thiolase (3OXCOAT), EC 2.3.1.16, 2.3.1.174
   Coenzyme A + 3-Oxoadipyl-CoA → Acetyl-CoA + Succinyl-CoA  (cytosol)
   Genes: WP_055792244.1
2. 4 carboxymuconolactone decarboxylase (CMLDC), EC 4.1.1.44
   4-Carboxymuconolactone + H+ → 5-Oxo-4,5-dihydrofuran-2-acetate + CO2  (cytosol)
   Genes: WP_230673272.1

Urea cycle and metabolism of amino groups
1. 4-Aminobutyraldehyde:NAD+ oxidoreductase (4ABUTD), EC 1.2.1.3
   4-Aminobutanal + H2O + Nicotinamide adenine dinucleotide phosphate ⇌ 4-Aminobutanoate + 2 H+ + Nicotinamide adenine dinucleotide phosphate - reduced  (cytosol)
   Genes: WP_055790089.1 or WP_055790108.1

Cofactor and Prosthetic Group Biosynthesis, Thiamine Metabolism
1. 4 hydroxy benzyl alcohol dehydrogenase (4HBADH)
   4-Hydroxy-benzyl alcohol + Nicotinamide adenine dinucleotide ⇌ 4-Hydroxybenzaldehyde + H+ + Nicotinamide adenine dinucleotide - reduced  (cytosol)

Glyoxylate Metabolism
1. 4HGLSD, EC 1.2.1.88
   L 4 Hydroxyglutamate semialdehyde + H2O + Nicotinamide adenine dinucleotide ⇌ L erythro 4 Hydroxyglutamate + 2 H+ + Nicotinamide adenine dinucleotide - reduced  (cytosol)
   Genes: WP_055786095.1
2. Glycerate kinase (GLYCK), EC 2.7.1.31
   ATP + (R)-Glycerate → 3-Phospho-D-glycerate + ADP + H+  (cytosol)
   Genes: WP_055791088.1

Aminosugars metabolism
1. Phosphoacetylglucosamine mutase (ACGAMPM), EC 5.4.2.3
   N-Acetyl-D-glucosamine 6-phosphate ⇌ N-Acetyl-D-glucosamine 1-phosphate  (cytosol)
   Genes: WP_055787195.1

Nucleotides
1. ADPglucose diphosphatase (ADPGLC), EC 3.6.1.13, 3.6.1.21, 3.6.1.9
   ADPglucose + H2O → AMP + D-Glucose 1-phosphate + 2 H+  (cytosol)
2. 3'-Phospho-5'-adenylyl sulfate 3'-phosphohydrolase (BPNT2), EC 3.1.3.7
   H2O + 3'-Phosphoadenylyl sulfate → Adenosine 5'-phosphosulfate + Phosphate  (cytosol)

Selenoamino acid metabolism
1. Selenate adenylyltransferase (SELADT), EC 2.7.7.4
   ATP + H+ + Selenate → Adenylylselenate + Diphosphate  (cytosol)
2. Adenylyl-selenate kinase (ADSELK), EC 2.7.1.25
   Adenylylselenate + ATP → 3'-Phosphoadenylylselenate + ADP + H+  (cytosol)

IMP Biosynthesis
1. Phosphoribosylaminoimidazole carboxylase (AIRCr), EC 4.1.1.21
   5-amino-1-(5-phospho-D-ribosyl)imidazole + CO2 ⇌ 5-amino-1-(5-phospho-D-ribosyl)imidazole-4-carboxylate + H+  (cytosol)
   Genes: WP_055789047.1 and WP_107574809.1

Lysine degradation
1. ALDH_1
   H2O + (S)-Methylmalonate semialdehyde + Nicotinamide adenine dinucleotide ⇌ 2 H+ + Methylmalonate + Nicotinamide adenine dinucleotide - reduced  (cytosol)

Ubiquinone Biosynthesis
1. S-adenosylmethione:2-demthylmenaquinone methyltransferase (menaquinone 8) (AMMQT8)
   2-Demethylmenaquinone 8 + S-Adenosyl-L-methionine + H+ → S-Adenosyl-L-homocysteine + Menaquinol 8  (cytosol)
   Genes: WP_055790513.1

Phenylalanine, tyrosine and tryptophan biosynthesis
1. Anthranilate synthase 2 (ANS2), EC 4.1.3.27
   Chorismate + Ammonium → Anthranilate + H2O + H+ + Pyruvate  (cytosol)
   Genes: WP_235577257.1

Pentose and glucuronate interconversions
1. Arabinose reductase (ARABR), EC 1.1.1.2, 1.1.1.21
   L-Arabinose + H+ + Nicotinamide adenine dinucleotide phosphate - reduced → L Arabinitol + Nicotinamide adenine dinucleotide phosphate  (cytosol)
   Genes: WP_055790976.1 or WP_055793842.1

Urea cycle/amino group metabolism
1. Arginase (ARGN), EC 3.5.3.1
   L-Arginine + H2O → Ornithine + Urea  (cytosol)
   Genes: WP_055793688.1

Nicotinate and nicotinamide metabolism
1. L-aspartate oxidase (ASPO2), EC 1.4.1.21
   L-Aspartate + Nicotinamide adenine dinucleotide → 2 H+ + Iminoaspartate + Nicotinamide adenine dinucleotide - reduced  (cytosol)
   Genes: WP_055788463.1
2. NAPRTase (rev) (NAPRT), EC 2.4.2.11
   H+ + Nicotinate + 5-Phospho-alpha-D-ribose 1-diphosphate ⇌ Nicotinate D-ribonucleotide + Diphosphate  (cytosol)
   Genes: WP_055793612.1

Alternate Carbon and Nitrogen source, Ectoine Metabolism
1. DABA aminotransferase (DABAAT2)
   L-2,4-Diaminobutanoate + 2-Oxoglutarate + H+ ⇌ L-Aspartate 4-semialdehyde + L-Glutamate  (cytosol)
   Genes: WP_235577283.1
2. L aspartate semialdehyde dehydrogenase  NADP (ASPSALy)
   L-Aspartate 4-semialdehyde + H2O + Nicotinamide adenine dinucleotide phosphate → L-Aspartate + 2 H+ + Nicotinamide adenine dinucleotide phosphate - reduced  (cytosol)
   Genes: WP_082481609.1

arsenate detoxification II
1. Arsenate reductase (thioredoxin) (ASR2), EC 1.20.4.1, 1.20.4.4
   Arsenate + Reduced thioredoxin + 2 H+ → Arsenite + H2O + Oxidized thioredoxin  (cytosol)
   Genes: WP_055794495.1

ROS Detoxification
1. Catalase (CAT), EC 1.11.1.21, 1.11.1.6
   2 Hydrogen peroxide → 2 H2O + O2  (cytosol)
   Genes: WP_055784882.1 or WP_055794246.1 or WP_055794307.1
2. Superoxide dismutase (SPODM), EC 1.15.1.1
   2 H+ + 2 Superoxide anion → Hydrogen peroxide + O2  (cytosol)
   Genes: WP_055791950.1

Cell Envelope Biosynthesis, Cellulose Metabolism
1. Cellulose synthase  UDP forming (CELLS)
   H2O [cytosol] + 4 UDPglucose [cytosol] → Cellulose (n=4 repeating units) [periplasm] + 4 H+ [cytosol] + 4 UDP [cytosol]
   Genes: WP_055788721.1

Oxidoreduction of electron transfer metabolites
1. CO2FO
   Carbon monoxide + Oxidized ferredoxin + H2O → CO2 + Reduced ferredoxin + 2 H+  (cytosol)
   Genes: WP_055794751.1
2. Succinyl-coA reductase (NADPH) (SSCOARy), EC 1.2.1.76
   H+ + Nicotinamide adenine dinucleotide phosphate - reduced + Succinyl-CoA ⇌ Coenzyme A + Nicotinamide adenine dinucleotide phosphate + Succinic semialdehyde  (cytosol)
   Genes: WP_055791643.1

Sulfite metabolism
1. Cyanide sulfurtransferase (CYANST), EC 2.8.1.1
   Hydrogen cyanide + Thiosulfate → H+ + Sulfite + Thiocyanate  (cytosol)
   Genes: WP_055791758.1 or WP_055792226.1 or WP_055794817.1 or WP_200931027.1

Folate biosynthesis
1. Dihydroneopterin aldolase (DHNPA_1)
   Dihydroneopterin → 2 Amino 4 hydroxy 6 hydroxymethyl 7 8 dihydropteridine + Glycolaldehyde  (cytosol)
   Genes: WP_082481148.1
2. 5,6,7,8-Tetrahydrofolate:NAD+ oxidoreductase (THFOR1), EC 1.5.1.3
   Folate + 2 H+ + 2 Nicotinamide adenine dinucleotide - reduced → 2 Nicotinamide adenine dinucleotide + 5,6,7,8-Tetrahydrofolate  (cytosol)

Inositol Metabolism
1. D-2,3-Diketo 4-deoxy-epi-inositol dehydratase (DKDID), EC 3.7.1
   D-2,3-Diketo 4-deoxy-epi-inositol + H2O → 2-Deoxy-5-keto-D-gluconic acid + H+  (cytosol)
   Genes: WP_055784985.1 and WP_055784996.1
2. Methylmalonate-semialdehyde dehydrogenase (malonic semialdehyde) (MMSAD3), EC 1.2.1.18, 1.2.1.27
   Coenzyme A + Malonate semialdehyde + Nicotinamide adenine dinucleotide → Acetyl-CoA + CO2 + Nicotinamide adenine dinucleotide - reduced  (cytosol)
   Genes: WP_055784999.1

Methionine Salvage
1. Enolase-phosphatase E1 (ENOPH), EC 3.1.3.77
   2,3-diketo-5-methylthio-1-phosphopentane + H2O → 1,2-Dihydroxy-5-(methylthio)pent-1-en-3-one + Phosphate  (cytosol)

Formaldehyde Metabolism
1. Formaldehyde dismutase (FALDM)
   2 Formaldehyde + H2O → Formate + H+ + Methanol  (cytosol)
   Genes: WP_055791222.1

Methane metabolism
1. Formate dehydrogenase (FDH), EC 1.2.1.2
   Formate + Nicotinamide adenine dinucleotide → CO2 + Nicotinamide adenine dinucleotide - reduced  (cytosol)
   Genes: WP_055790108.1 or (WP_055791215.1 and WP_055791218.1)

Cholesterol metabolism
1. Farnesyltranstransferase (FRTT), EC 2.5.1.29
   Farnesyl diphosphate + Isopentenyl diphosphate → Geranylgeranyl diphosphate + Diphosphate  (cytosol)
   Genes: WP_055794937.1
2. Hydroxymethylglutaryl CoA synthase (HMGCOAS), EC 2.3.3.10
   Acetoacetyl-CoA + Acetyl-CoA + H2O → Coenzyme A + H+ + Hydroxymethylglutaryl CoA  (cytosol)

Central Metabolism
1. Glycerol-3-phosphate dehydrogenase (FAD) (G3PD), EC 1.1.5.3, 1.1.99.5
   Flavin adenine dinucleotide oxidized + Glycerol 3-phosphate ⇌ Dihydroxyacetone phosphate + Flavin adenine dinucleotide reduced  (cytosol)
   Genes: WP_055787964.1
2. Inositol 2-dehydrogenase (INS2D), EC 1.1.1.18
   Myo-Inositol + Nicotinamide adenine dinucleotide → 2-Inosose + H+ + Nicotinamide adenine dinucleotide - reduced  (cytosol)
   Genes: WP_055784978.1 or WP_055785845.1 or WP_055790658.1

Glycolysis
1. Gluconate 2 dehydrogenase  periplasm (GAD2ktpp)
   D-Gluconate [periplasm] + Ubiquinone-8 [cytosol] ⇌ 2-Dehydro-D-gluconate [periplasm] + Ubiquinol-8 [cytosol]
   Genes: WP_055786129.1

One carbon pool by folate
1. Glycine cleavage complex (GCCb), EC 2.1.2.10
   S Aminomethyldihydrolipoylprotein CH6NS2X + 5,6,7,8-Tetrahydrofolate → Dihydrolipolprotein H2S2X + 5,10-Methylenetetrahydrofolate + Ammonium  (cytosol)
   Genes: WP_055788472.1 or (WP_055788472.1 and WP_055788475.1)

Glucan Metabolism
1. Glucan hydrolysis by beta-1,4- and beta-1,3 glucosidase (GLS)
   Beta-1,3/1,4-glucan (Barley, n=4, Glc beta1->3,4 Glc) + 3 H2O → 4 D-Glucose  (cytosol)
   Genes: WP_055790019.1 or WP_235577192.1
2. Glucan hydrolysis by beta-1,4- and beta-1,3 glucosidase (GLS2)
   Beta-1,3/1,4-glucan (Barley, n=6, Glc beta1->3,4 Glc) + 5 H2O → 6 D-Glucose  (cytosol)
   Genes: WP_055790019.1 or WP_235577192.1

Photorespiration/Glyoxylate Degredation
1. Gylcine dehydrogenase (deamidating) (GLYDHDA)
   Glyoxylate + H+ + Nicotinamide adenine dinucleotide - reduced + Ammonium → Glycine + H2O + Nicotinamide adenine dinucleotide  (cytosol)
   Genes: WP_055794868.1

Calvin cycle/Pentose phosphate pathway
1. Glyoxalase I; Ni-dependent (GLYOX_1), EC 4.4.1.5
   (R)-S-Lactoylglutathione ⇌ Reduced glutathione + Methylglyoxal  (cytosol)
   Genes: WP_055785658.1
2. Phosphoketolase (fructose-6-phosphate utilizing) (PKETF)
   D-Fructose 6-phosphate + Phosphate → Acetyl phosphate + D-Erythrose 4-phosphate + H2O  (cytosol)
   Genes: WP_157603065.1

Glutathione metabolism
1. Glutathione peridoxase (GTHPi), EC 1.11.1.9
   2 Reduced glutathione + Hydrogen peroxide → Oxidized glutathione + 2 H2O  (cytosol)
   Genes: WP_055789191.1

Terpenoid backbone biosynthesis
1. Hydroxymethylglutaryl-CoA lyase (HMGL), EC 4.1.3.4
   Hydroxymethylglutaryl CoA → Acetoacetate + Acetyl-CoA  (cytosol)
   Genes: WP_055789930.1
2. MECDPDH4E
   2-C-methyl-D-erythritol 2,4-cyclodiphosphate + Reduced ferredoxin + H+ ⇌ Oxidized ferredoxin + 1-hydroxy-2-methyl-2-(E)-butenyl 4-diphosphate + H2O  (cytosol)

Aromatic Compounds Degradation, Toluene Pathway
1. 2 hydroxymuconic semi aldehyde (HMSH), EC 3.7.1.9
   2-Hydroxymuconate semialdehyde + H2O → Formate + 2 H+ + 2-Oxopent-4-enoate  (cytosol)
2. 4-hydroxy-2-oxopentanoate aldolase(p-xylene) (HOPNTAL2), EC 4.1.2.n4, 4.1.3.39, 4.1.3.43
   4-Hydroxy-2-oxohexanoic acid → Propanal + Pyruvate  (cytosol)

Amino acid metabolism: Valine, Leucine and Isoleucine biosynthesis
1. Ketol-acid reductoisomerase (KARI_1)
   (S)-2-Aceto-2-hydroxybutanoate → (R)-3-Hydroxy-3-methyl-2-oxopentanoate  (cytosol)
   Genes: WP_055793564.1
2. Ketol-acid reductoisomerase, (R)-2,3-Dihydroxy-3-methylpentanoate forming (KARI_23dhmp_1)
   (R)-3-Hydroxy-3-methyl-2-oxopentanoate + H+ + Nicotinamide adenine dinucleotide phosphate - reduced → (R)-2,3-Dihydroxy-3-methylpentanoate + Nicotinamide adenine dinucleotide phosphate  (cytosol)
   Genes: WP_055793564.1

Fatty acid elongation
1. B-ketoacyl synthetase (palmitate, n-C16:0) (KAS8), EC 2.3.1.41, 2.3.1.85
   Acetyl-CoA + 20 H+ + 7 Malonyl CoA + 14 Nicotinamide adenine dinucleotide phosphate - reduced → 7 CO2 + 8 Coenzyme A + 6 H2O + Hexadecanoate (n-C16:0) + 14 Nicotinamide adenine dinucleotide phosphate  (cytosol)
   Genes: WP_055792760.1 or (WP_055790092.1 and WP_055792760.1) or (WP_055790092.1 and WP_055792146.1 and WP_055792760.1)

Channel-type facilitator
1. Potassium transport out via proton antiport (Kt3r)
   H+ [extracellular space] + Potassium [cytosol] → H+ [cytosol] + Potassium [extracellular space]
   Genes: WP_055790565.1 or WP_055790568.1 or WP_055790571.1
2. Nitrite transport, extracellular (NARK)
   Nitrite [cytosol] ⇌ Nitrite [extracellular space]
   Genes: WP_235577241.1

Laminarine Metabolism
1. Laminaribiase (LMN2)
   H2O + Laminaribiose → 2 D-Glucose  (cytosol)
   Genes: WP_055790019.1 or WP_235577192.1

Fructose and mannose metabolism
1. Mannose 1 phosphate guanylyltransferase (MAN1PT), EC 2.7.7.13
   GTP + H+ + D-Mannose 1-phosphate → GDP-D-mannose + Diphosphate  (cytosol)
   Genes: WP_055788011.1
2. D sorbitol dehydrogenase  D fructose producing (SBTD_D2), EC 1.1.1.14, 1.1.1.15
   Nicotinamide adenine dinucleotide + D-Sorbitol → D-Fructose + H+ + Nicotinamide adenine dinucleotide - reduced  (cytosol)

Cofactor and Prosthetic Group Biosynthesis, Terpenoid backbone biosynthesis
1. 2-C-methyl-D-erythritol 4-phosphate cytidylyltransferase (MEPCT_1)
   2-C-methyl-D-erythritol 4-phosphate + CTP + H+ → 4-(cytidine 5'-diphospho)-2-C-methyl-D-erythritol + Diphosphate  (cytosol)

Cysteine and methionine metabolism
1. METRR
   L-Methionine ⇌ D-Methionine  (cytosol)
   Genes: WP_082481194.1

beta-Alanine metabolism
1. Nalpha-(beta-alanyl)-L-histidine hydrolase IR (NBAHH_ir)
   L-Carnosine + H2O → Beta-Alanine + L-Histidine  (cytosol)
   Genes: WP_055791656.1 or WP_082480895.1

Other
1. Ammomnium proton dissociation (NH3c)
   H+ + Ammonia ⇌ Ammonium  (cytosol)
   Genes: none (spontaneous)

Biomass and maintenance functions
1. Nucleoside-triphosphatase (ATP) (NTP1), EC 3.6.1.15, 3.6.1.3, 3.6.1.5, 3.6.1.8, 3.6.3.1, 3.6.3.10, 3.6.3.11, 3.6.3.12, 3.6.3.14, 3.6.3.15, 3.6.3.16, 3.6.3.17, 3.6.3.18, 3.6.3.19, 3.6.3.2, 3.6.3.20, 3.6.3.21, 3.6.3.22, 3.6.3.23, 3.6.3.24, 3.6.3.25, 3.6.3.26, 3.6.3.27, 3.6.3.28, 3.6.3.29, 3.6.3.3, 3.6.3.30, 3.6.3.31, 3.6.3.32, 3.6.3.33, 3.6.3.34, 3.6.3.35, 3.6.3.36, 3.6.3.37, 3.6.3.38, 3.6.3.39, 3.6.3.4, 3.6.3.40, 3.6.3.41, 3.6.3.42, 3.6.3.43, 3.6.3.44, 3.6.3.46, 3.6.3.47, 3.6.3.48, 3.6.3.49, 3.6.3.5, 3.6.3.50, 3.6.3.51, 3.6.3.52, 3.6.3.53, 3.6.3.54, 3.6.3.6, 3.6.3.7, 3.6.3.8, 3.6.3.9, 3.6.4.1, 3.6.4.10, 3.6.4.11, 3.6.4.12, 3.6.4.13, 3.6.4.2, 3.6.4.3, 3.6.4.4, 3.6.4.5, 3.6.4.6, 3.6.4.7, 3.6.4.8, 3.6.4.9
   ATP + H2O → ADP + H+ + Phosphate  (cytosol)
   Genes: WP_055786389.1 or WP_082481028.1
2. ATP maintenance requirement (ATPM), EC 3.6.1.15, 3.6.1.3, 3.6.1.5
   ATP + H2O → ADP + H+ + Phosphate  (cytosol)

Stickland Reaction
1. OIVD2E
   (S)-3-Methyl-2-oxopentanoate + Coenzyme A + 4 H+ + Nicotinamide adenine dinucleotide → CO2 + 2-methylbutanoyl-CoA + Nicotinamide adenine dinucleotide - reduced  (cytosol)

Aromatic Acid Breakdown
1. OPET decarboxylase (OPETDC)
   5-Carboxy-2-oxohept-3-enedioate + H+ → 2-Hydroxyhepta-2-4-dienedioate + CO2  (cytosol)
   Genes: WP_055793545.1

D-Arginine and D-ornithine metabolism
1. ORNR
   Ornithine → D-Ornithine  (cytosol)
   Genes: WP_082481194.1

Pantothenate and CoA biosynthesis
1. Pantoate---beta-alanine ligase (PBAL), EC 6.3.2.1
   Beta-Alanine + ATP + (R)-Pantoate → AMP + H+ + (R)-Pantothenate + Diphosphate  (cytosol)
   Genes: WP_235577236.1
2. PNCDC_1
   H+ + N-Pantothenoylcysteine ⇌ CO2 + Pantetheine  (cytosol)

Gluconeogenesis
1. Pyruvate dehydrogenase (lipoamide) (PDHa), EC 1.2.4.1
   H+ + Lipoamide + Pyruvate → S-Acetyldihydrolipoamide + CO2  (cytosol)
   Genes: (WP_055792304.1 and WP_055792750.1) or (WP_055792304.1 and WP_055792750.1 and WP_055794145.1)
2. Pyruvate dehydrogenase (dihydrolipoamide) reversible (PDHbr), EC 2.3.1.12, 2.3.1.168
   S-Acetyldihydrolipoamide + Coenzyme A ⇌ Acetyl-CoA + Dihydrolipoamide  (cytosol)
   Genes: WP_055785965.1 or WP_055792304.1

Phenylalanine metabolism
1. Phenethylamine oxidase (PEAMNO), EC 1.4.3.21, 1.4.3.22, 1.4.3.4, 1.4.3.6
   H2O + O2 + Phenethylamine → Hydrogen peroxide + Ammonium + Phenylacetaldehyde  (cytosol)
   Genes: WP_055786210.1
2. Phenylpyruvate:oxygen oxidoreductase (hydroxylating,decarboxylating) (PPOR), EC 1.13.11.27
   O2 + Phenylpyruvate → 2-Hydroxyphenylacetate + CO2  (cytosol)
   Genes: WP_055791142.1

Aromatic Compounds Degradation, Phenylacetyl CoA Catabolom
1. Phenethylamine pqq  oxidoreductase  deaminating (PEAMNO2pp)
   H2O + Phenethylamine + Pyrroloquinoline-quinone → Ammonium + Phenylacetaldehyde + Reduced pyrroloquinoline-quinone  (periplasm)

Glyoxylate Biosynthesis
1. PHCHGS
   L 1 Pyrroline 3 hydroxy 5 carboxylate + H2O + H+ ⇌ L 4 Hydroxyglutamate semialdehyde  (cytosol)

Aromatic Compounds Degradation, Homogentisate pathway
1. L Phenylalanine tetrahydrobiopterinoxygen oxidoreductase  Tetrahydromonapterin (PHETHPTOX3)
   O2 + L-Phenylalanine + Tetrahydromonapterin → Dihydromonapterin + H2O + L-Tyrosine  (cytosol)

CoA Biosynthesis
1. 4'-Phosphopantothenate:L-cysteine ligase (PPNCL3), EC 6.3.2.5
   D-4'-Phosphopantothenate + ATP + L-Cysteine → N-((R)-4-Phosphopantothenoyl)-L-cysteine + AMP + H+ + Diphosphate  (cytosol)
   Genes: WP_055793082.1

Translation
1. Pseudouridylate synthase (PSUDS)
   Alpha-D-Ribose 5-phosphate + Uracil → H2O + Pseudouridine 5 phosphate  (cytosol)
   Genes: WP_055795043.1

Vitamin B6 metabolism
1. Pyridoxine:NADP+ 4-oxidoreductase (PYDXOR), EC 1.1.1.65
   H+ + Nicotinamide adenine dinucleotide phosphate - reduced + Pyridoxal → Nicotinamide adenine dinucleotide phosphate + Pyridoxine  (cytosol)

Raffinose Metabolism
1. Raffinose hydrolyzing enzyme (RAFH), EC 3.2.1.26
   H2O + Raffinose → D-Fructose + Melibiose  (cytosol)
   Genes: WP_055784822.1

PEP-dependent transporter
1. D-sorbitol transport via PEP:Pyr PTS (SBTpts)
   Phosphoenolpyruvate [cytosol] + D-Sorbitol [extracellular space] → Pyruvate [cytosol] + D-Sorbitol 6-phosphate [cytosol]
   Genes: WP_055787137.1
2. TGTpts
   Phosphoenolpyruvate [cytosol] + Tagatose [extracellular space] → Pyruvate [cytosol] + D-Tagatose 6-phosphate [cytosol]
   Genes: WP_055787979.1

Glycogen and sucrose metabolism
1. Sucrose phosphate synthase (SPS), EC 2.4.1.14
   D-Fructose 6-phosphate + UDPglucose → H+ + Sucrose 6-phosphate + UDP  (cytosol)
   Genes: WP_055789333.1

Thiamine metabolism
1. Thiaminase (TMN), EC 3.5.99.2
   H2O + Thiamin → 4-Amino-5-hydroxymethyl-2-methylpyrimidine + 4-Methyl-5-(2-hydroxyethyl)-thiazole + H+  (cytosol)

Aminosugar metabolism
1. UDP-N-acetyl-D-glucosamine 2-epimerase (Hydrolysis) (UAG2EMA), EC 3.2.1.183, 5.1.3.14, 5.1.3.7
   H2O + UDP-N-acetyl-D-glucosamine ⇌ N-Acetyl-D-mannosamine + H+ + UDP  (cytosol)
   Genes: WP_055785661.1

Cell Wall/Membrane/Envelope Metabolism
1. UDP-N-acetylglucosamine 1-carboxyvinyltransferase (UAGCVT_1)
   Phosphoenolpyruvate + UDP-N-acetyl-D-glucosamine → Phosphate + UDP-N-acetyl-3-O-(1-carboxyvinyl)-D-glucosamine  (cytosol)
   Genes: WP_200931021.1
2. UDP-N-acetylglucosamine-N-acetylmuramyl-(pentapeptide)pyrophosphoryl-undecaprenol N-acetylglucosamine transferase (UAGPT2_1)
   Undecaprenyl-diphospho-N-acetylmuramoyl-L-alanyl-gamma-D-glutamyl-L-lysyl-D-alanyl-D-alanine + UDP-N-acetyl-D-glucosamine ⇌ Undecaprenyl-diphospho-N-acetylmuramoyl-(N-acetylglucosamine)-L-alanyl-gamma-D-glutamyl-L-lysyl-D-alanyl-D-alanine + UDP + H+  (cytosol)

Peptidoglycan Metabolism
1. UDP-N-acetylglucosamine-N-acetylmuramyl-(pentapeptide)pyrophosphoryl-undecaprenol N-acetylglucosamine transferase (UAGPT2), EC 2.4.1.227
   Undecaprenyl-diphospho-N-acetylmuramoyl-L-alanyl-gamma-D-glutamyl-L-lysyl-D-alanyl-D-alanine + UDP-N-acetyl-D-glucosamine → H+ + Undecaprenyl-diphospho-N-acetylmuramoyl-(N-acetylglucosamine)-L-alanyl-gamma-D-glutamyl-L-lysyl-D-alanyl-D-alanine + UDP  (cytosol)
   Genes: WP_055794968.1

Aromatic Compound degradation
1. 4-hydroxybenzaldehyde dehydrogenase (VNDH_2), EC 1.2.1.28, 1.2.1.64
   4-Hydroxybenzaldehyde + H2O + Nicotinamide adenine dinucleotide ⇌ 4-Hydroxybenzoate + 2 H+ + Nicotinamide adenine dinucleotide - reduced  (cytosol)